Pathway: Metabolic pathways - Yersinia pseudotuberculosis YPIII (serotype O:3) (part 6 of 9)
KEGG pathway ypy01100
Organism: Yersinia pseudotuberculosis YPIII (serotype O:3) (Prokaryotes > Bacteria > Enterobacteria > Yersinia)
Genes are placed on KEGG's reference pathway by orthology. The organism may not use every step.

Further reactions
* D-Xylulose <=> D-Xylulose 5-phosphate. ATP + D-Xylulose <=> ADP + D-Xylulose 5-phosphate (R01639, EC 2.7.1.17). Catalysed by xylulokinase: YPK_0055, YPK_2770.
* Cob(II)yrinate a,c diamide <=> Adenosyl cobyrinate a,c diamide. 2 ATP + 2 Cob(II)yrinate a,c diamide + [Reduced NADPH---hemoprotein reductase] <=> 2 Triphosphate + 2 Adenosyl cobyrinate a,c diamide + [Oxidized NADPH---hemoprotein reductase] (R12184, EC 2.5.1.17). Catalysed by cob(I)alamin adenosyltransferase: YPK_2038.
* 5-Carboxy-2-pentenoyl-CoA <=> (3S)-3-Hydroxyadipyl-CoA. 5-Carboxy-2-pentenoyl-CoA + H2O <=> (3S)-3-Hydroxyadipyl-CoA (R06942, EC 4.2.1.17). Catalysed by 3-hydroxyacyl-CoA dehydrogenase / enoyl-CoA hydratase / 3-hydroxybutyryl-CoA epimerase: YPK_1509; 3-hydroxyacyl-CoA dehydrogenase / enoyl-CoA hydratase / 3-hydroxybutyryl-CoA epimerase / enoyl-CoA isomerase: YPK_3933.
* (3S)-3-Hydroxyadipyl-CoA <=> 3-Oxoadipyl-CoA. (3S)-3-Hydroxyadipyl-CoA + NAD+ <=> 3-Oxoadipyl-CoA + NADH + H+ (R06941, EC 1.1.1.35). Catalysed by 3-hydroxyacyl-CoA dehydrogenase / enoyl-CoA hydratase / 3-hydroxybutyryl-CoA epimerase: YPK_1509; 3-hydroxyacyl-CoA dehydrogenase / enoyl-CoA hydratase / 3-hydroxybutyryl-CoA epimerase / enoyl-CoA isomerase: YPK_3933.
* 3-Oxoadipyl-CoA <=> Succinyl-CoA. Succinyl-CoA + Acetyl-CoA <=> CoA + 3-Oxoadipyl-CoA (R00829, EC 2.3.1.16). Catalysed by acetyl-CoA acyltransferase: YPK_1508, YPK_3934.
* 3,4-Dihydroxy-L-phenylalanine <=> 4,5-seco-Dopa. 3,4-Dihydroxy-L-phenylalanine + Oxygen <=> 4,5-seco-Dopa (R08836, EC 1.13.11.-). Catalysed by 4,5-DOPA dioxygenase extradiol: YPK_0650.
* Coproporphyrin III <=> Fe-coproporphyrin III. Fe-coproporphyrin III + 2 H+ <=> Coproporphyrin III + Fe2+ (R11329, EC 4.99.1.9). Catalysed by protoporphyrin/coproporphyrin ferrochelatase: YPK_3193.
* L-Leucine <=> 4-Methyl-2-oxopentanoate. L-Leucine + 2-Oxoglutarate <=> 4-Methyl-2-oxopentanoate + L-Glutamate (R01090, EC 2.6.1.42). Catalysed by branched-chain amino acid aminotransferase: YPK_4059.
* Oxaloacetate <=> L-Aspartate. L-Aspartate + 2-Oxoglutarate <=> Oxaloacetate + L-Glutamate (R00355, EC 2.6.1.1). Catalysed by aspartate aminotransferase: YPK_2650.
* Pyruvate <=> L-Alanine. L-Alanine + 2-Oxoglutarate <=> Pyruvate + L-Glutamate (R00258, EC 2.6.1.2). Catalysed by alanine-synthesizing transaminase: YPK_1558.
* N-Acetyl-L-citrulline <=> L-Citrulline. N-Acetyl-L-citrulline + H2O <=> Acetate + L-Citrulline (R09107, EC 3.5.1.16). Catalysed by acetylornithine deacetylase: YPK_4090.
* Anthraniloyl-CoA <=> 2-Methylquinolin-4-ol. Anthraniloyl-CoA + 2 Malonyl-CoA <=> 2-Methylquinolin-4-ol + 3 CO2 + 3 CoA (R12049, EC 2.3.1.-). Catalysed by acyl carrier protein: YPK_1687.
* Indoleglycerol phosphate <=> Indole. Indoleglycerol phosphate <=> Indole + D-Glyceraldehyde 3-phosphate (R02340, EC 4.2.1.20). Catalysed by tryptophan synthase alpha chain: YPK_2047; tryptophan synthase beta chain: YPK_2046.
* Acetate <=> Acetyl-CoA. ATP + Acetate + CoA <=> AMP + Diphosphate + Acetyl-CoA (R00235, EC 6.2.1.1). Catalysed by acetyl-CoA synthetase: YPK_3921.
* CO2 <=> Formate. CO2 + Hydrogen <=> Formate (R12754, EC 1.17.98.5). Catalysed by formate dehydrogenase (hydrogenase) / hydrogen-dependent carbon dioxide reductase: YPK_3829.
* 5,10-Methylenetetrahydrofolate <=> 5-Methyltetrahydrofolate. 5-Methyltetrahydrofolate + NAD+ <=> 5,10-Methylenetetrahydrofolate + NADH + H+ (R07168, EC 1.5.1.54). Catalysed by methylenetetrahydrofolate reductase (NADH): YPK_3884, YPK_4093.
* L-Lysine <=> Cadaverine. L-Lysine <=> Cadaverine + CO2 (R00462, EC 4.1.1.18). Catalysed by lysine decarboxylase: YPK_2547.
* Thiamin monophosphate <=> Thiamine. Thiamin monophosphate + H2O <=> Thiamine + Orthophosphate (R02135, EC 3.1.3.1, 3.1.3.100). Catalysed by alkaline phosphatase: YPK_1946; ribosome biogenesis GTPase / thiamine phosphate phosphatase: YPK_3809.
* L-Tryptophan <=> Tryptamine. L-Tryptophan <=> Tryptamine + CO2 (R00685, EC 4.1.1.105, 4.1.1.28). Catalysed by aromatic-L-amino-acid/L-tryptophan decarboxylase: YPK_2867.
* (S)-Allantoin <=> Allantoate. (S)-Allantoin + H2O <=> Allantoate (R02425, EC 3.5.2.5). Catalysed by allantoinase: YPK_1111.
* L-Threonine <=> 2-Oxobutanoate. L-Threonine <=> 2-Oxobutanoate + Ammonia (R00996, EC 4.3.1.19). Catalysed by threonine dehydratase: YPK_0008, YPK_4056.
* (Gal)1 (GlcNAc)2 (S)1 <=> (Gal)1 (GlcNAc)1 (S)1. G13074 + H2O <=> G01391 + N-Acetyl-D-glucosamine (R07809, EC 3.2.1.52). Catalysed by hexosaminidase: YPK_2992.
* (Gal)1 (GlcNAc)2 (S)2 <=> (Gal)1 (GlcNAc)1 (S)1. G13073 + H2O <=> G01391 + N-Acetyl-D-glucosamine 6-sulfate (R07810, EC 3.2.1.52). Catalysed by hexosaminidase: YPK_2992.
* 7,8-Dihydroneopterin 3'-triphosphate <=> 6-Pyruvoyltetrahydropterin. 7,8-Dihydroneopterin 3'-triphosphate <=> 6-Pyruvoyltetrahydropterin + Triphosphate (R04286, EC 4.2.3.12). Catalysed by 6-pyruvoyltetrahydropterin/6-carboxytetrahydropterin synthase: YPK_3443.
* N-Acetyl-D-mannosamine <=> N-Acetyl-D-mannosamine 6-phosphate. ATP + N-Acetyl-D-mannosamine <=> ADP + N-Acetyl-D-mannosamine 6-phosphate (R02705, EC 2.7.1.60). Catalysed by N-acylmannosamine kinase: YPK_1404.
* L-Tyrosine <=> Tyramine. L-Tyrosine <=> Tyramine + CO2 (R00736, EC 4.1.1.28). Catalysed by aromatic-L-amino-acid/L-tryptophan decarboxylase: YPK_2867.
* Ammonia <=> L-Glutamine. ATP + L-Glutamate + Ammonia <=> ADP + Orthophosphate + L-Glutamine (R00253, EC 6.3.1.2). Catalysed by glutamine synthetase: YPK_4189.
* (2R)-3-Sulfolactate <=> 3-Sulfopyruvate. (2R)-3-Sulfolactate + NAD+ <=> 3-Sulfopyruvate + NADH + H+ (R07136, EC 1.1.1.37). Catalysed by malate dehydrogenase: YPK_3761.
* 3-Oxopropanoate <=> Acetyl-CoA. 3-Oxopropanoate + CoA + NAD+ <=> Acetyl-CoA + CO2 + NADH + H+ (R00705, EC 1.2.1.18, 1.2.1.27). Catalysed by malonate-semialdehyde dehydrogenase (acetylating) / methylmalonate-semialdehyde dehydrogenase: YPK_3049.
* 3-Oxopropanoate <=> Acetyl-CoA. 3-Oxopropanoate + CoA + NADP+ <=> Acetyl-CoA + CO2 + NADPH + H+ (R00706, EC 1.2.1.18). Catalysed by malonate-semialdehyde dehydrogenase (acetylating) / methylmalonate-semialdehyde dehydrogenase: YPK_3049.
* O-Phospho-L-homoserine <=> L-Threonine. O-Phospho-L-homoserine + H2O <=> L-Threonine + Orthophosphate (R01466, EC 4.2.3.1). Catalysed by threonine synthase: YPK_3602.
* Reduced FMN <=> FMN. Reduced FMN + NAD+ <=> FMN + NADH + H+ (R05705, EC 1.5.1.36, 1.5.1.41). Catalysed by flavin reductase (NADH): YPK_2452; NAD(P)H-flavin reductase: YPK_3935.
* 1-Dephospho-KDO2-lipid A <=> 1-PEtN-KDO2-lipid A. Phosphatidylethanolamine + 1-Dephospho-KDO2-lipid A <=> Diacylglycerol + 1-PEtN-KDO2-lipid A (R12202, EC 2.7.8.43). Catalysed by lipid A ethanolaminephosphotransferase: YPK_1873.
* L-Serine <=> Pyruvate. L-Serine <=> Pyruvate + Ammonia (R00220, EC 4.3.1.17, 4.3.1.19). Catalysed by L-serine dehydratase: YPK_2451; threonine dehydratase: YPK_0008, YPK_4056.
* 8-Amino-7-(carboxyamino)nonanoate <=> Dethiobiotin. 8-Amino-7-(carboxyamino)nonanoate + ATP <=> Dethiobiotin + ADP + Orthophosphate (R12934, EC 6.3.3.3). Catalysed by dethiobiotin synthetase: YPK_1980, YPK_2928.
* Decaprenol phosphate + UDP-N-acetyl-D-glucosamine <=> GlcNAc-pyrophosphoryldecaprenol. UDP-N-acetyl-D-glucosamine + Decaprenol phosphate <=> UMP + GlcNAc-pyrophosphoryldecaprenol (R12075, EC 2.7.8.35). Catalysed by UDP-GlcNAc:undecaprenyl-phosphate/decaprenyl-phosphate GlcNAc-1-phosphate transferase: YPK_4033.
* S-Adenosyl-L-methionine <=> S-Adenosyl-L-homocysteine. S-Adenosyl-L-methionine + DNA cytosine <=> S-Adenosyl-L-homocysteine + 5-Methylcytosine in DNA (R04858, EC 2.1.1.37). Catalysed by DNA (cytosine-5)-methyltransferase 1: YPK_2321.
* 1D-myo-Inositol 3-phosphate <=> myo-Inositol. 1D-myo-Inositol 3-phosphate + H2O <=> myo-Inositol + Orthophosphate (R01187, EC 3.1.3.25). Catalysed by myo-inositol-1(or 4)-monophosphatase: YPK_1273.
* L-Arginine <=> Agmatine. L-Arginine <=> Agmatine + CO2 (R00566, EC 4.1.1.19). Catalysed by arginine decarboxylase: YPK_2860; arginine decarboxylase: YPK_0845.
* 5-Hydroxy-L-tryptophan <=> Serotonin. 5-Hydroxy-L-tryptophan <=> Serotonin + CO2 (R02701, EC 4.1.1.28). Catalysed by aromatic-L-amino-acid/L-tryptophan decarboxylase: YPK_2867.
* 3,4-Dihydroxy-L-phenylalanine <=> Dopamine. 3,4-Dihydroxy-L-phenylalanine <=> Dopamine + CO2 (R02080, EC 4.1.1.28). Catalysed by aromatic-L-amino-acid/L-tryptophan decarboxylase: YPK_2867.
* 6-Phospho-D-gluconate <=> 2-Dehydro-3-deoxy-6-phospho-D-gluconate. 6-Phospho-D-gluconate <=> 2-Dehydro-3-deoxy-6-phospho-D-gluconate + H2O (R02036, EC 4.2.1.12). Catalysed by phosphogluconate dehydratase: YPK_1582.
* (S)-Malate <=> Pyruvate + CO2. (S)-Malate + NADP+ <=> Pyruvate + CO2 + NADPH + H+ (R00216, EC 1.1.1.40). Catalysed by malate dehydrogenase (oxaloacetate-decarboxylating)(NADP+): YPK_1391.
* sn-Glycerol 3-phosphate <=> 1-Acyl-sn-glycerol 3-phosphate. sn-Glycerol 3-phosphate + Acyl-CoA <=> 1-Acyl-sn-glycerol 3-phosphate + CoA (R00851, EC 2.3.1.15). Catalysed by glycerol-3-phosphate O-acyltransferase: YPK_3862.
* 1-Acyl-sn-glycerol 3-phosphate <=> Phosphatidate. Phosphatidate + CoA <=> 1-Acyl-sn-glycerol 3-phosphate + Acyl-CoA (R02241, EC 2.3.1.51). Catalysed by 1-acyl-sn-glycerol-3-phosphate acyltransferase: YPK_0663.
* (S)-1-Pyrroline-5-carboxylate <=> L-Proline. L-Proline + NAD+ <=> (S)-1-Pyrroline-5-carboxylate + NADH + H+ (R01248, EC 1.5.1.2). Catalysed by pyrroline-5-carboxylate reductase: YPK_0831.
* 1,6-Anhydro-N-acetyl-beta-muramate <=> N-Acetylmuramic acid 6-phosphate. ATP + 1,6-Anhydro-N-acetyl-beta-muramate + H2O <=> ADP + N-Acetylmuramic acid 6-phosphate (R12755, EC 2.7.1.170). Catalysed by anhydro-N-acetylmuramic acid kinase: YPK_1878.
* Prephenate <=> L-Arogenate. Oxaloacetate + L-Arogenate <=> L-Aspartate + Prephenate (R01731, EC 2.6.1.57). Catalysed by aromatic-amino-acid transaminase: YPK_3853.
* alpha-D-Glucose 6-phosphate <=> D-Glucose 1-phosphate. D-Glucose 1-phosphate <=> alpha-D-Glucose 6-phosphate (R00959, EC 5.4.2.2). Catalysed by phosphoglucomutase: YPK_1152.
* Pectin <=> Pectate. Pectin + n H2O <=> n Methanol + Pectate (R02362, EC 3.1.1.11). Catalysed by pectinesterase: YPK_3639.
* L-Ornithine <=> D-Ornithine (R00672, EC 5.1.1.10). Catalysed by amino-acid racemase: YPK_1521; amino-acid racemase: YPK_1764.
* L-Arogenate <=> L-Phenylalanine. L-Arogenate <=> L-Phenylalanine + H2O + CO2 (R00691, EC 4.2.1.51, 4.2.1.91). Catalysed by cyclohexadienyl dehydratase: YPK_3412; chorismate mutase / prephenate dehydratase: YPK_3355.
* N-Acetyl-D-glucosamine <=> N-Acetyl-D-glucosamine 6-phosphate. ATP + N-Acetyl-D-glucosamine <=> ADP + N-Acetyl-D-glucosamine 6-phosphate (R01201, EC 2.7.1.59). Catalysed by N-acetylglucosamine kinase: YPK_1710.
* L-Ornithine <=> Putrescine. L-Ornithine <=> Putrescine + CO2 (R00670, EC 4.1.1.17). Catalysed by ornithine decarboxylase: YPK_0811.
* N-Acylsphingosine <=> Glucosylceramide. UDP-glucose + N-Acylsphingosine <=> UDP + Glucosylceramide (R01497, EC 2.4.1.80). Catalysed by ceramide glucosyltransferase: YPK_2212.
* Hexadecanoic acid <=> Palmitoyl-CoA. ATP + Hexadecanoic acid + CoA <=> AMP + Palmitoyl-CoA + Diphosphate (R01280, EC 6.2.1.3). Catalysed by long-chain-fatty-acid---CoA ligase: YPK_2125, YPK_3532.
* Ubiquinone + NADH + H+ => Ubiquinol + NAD+. Ubiquinone + NADH + H+ + 4 H+ <=> Ubiquinol + NAD+ + 4 H+ (R11945, EC 7.1.1.2). Catalysed by NADH-quinone oxidoreductase subunit A: YPK_1560; NADH-quinone oxidoreductase subunit B: YPK_1561; NADH-quinone oxidoreductase subunit E: YPK_1563; NADH-quinone oxidoreductase subunit F: YPK_1564; NADH-quinone oxidoreductase subunit G: YPK_1565; NADH-quinone oxidoreductase subunit H: YPK_1566; NADH-quinone oxidoreductase subunit I: YPK_1567; NADH-quinone oxidoreductase subunit J: YPK_1568; NADH-quinone oxidoreductase subunit K: YPK_1569; NADH-quinone oxidoreductase subunit L: YPK_1570; NADH-quinone oxidoreductase subunit M: YPK_1571; NADH-quinone oxidoreductase subunit N: YPK_1572; NADH-quinone oxidoreductase subunit C/D: YPK_1562.
* D-Ribose 5-phosphate <=> 5-Phospho-alpha-D-ribose 1-diphosphate. ATP + D-Ribose 5-phosphate <=> AMP + 5-Phospho-alpha-D-ribose 1-diphosphate (R01049, EC 2.7.6.1). Catalysed by ribose-phosphate pyrophosphokinase: YPK_2184.
* 2-Oxoadipate <=> Glutaryl-CoA. 2-Oxoadipate + CoA + NAD+ <=> Glutaryl-CoA + CO2 + NADH + H+ (R01933, EC 1.2.1.-). Catalysed by dihydrolipoyl dehydrogenase: YPK_3489, YPK_4081; 2-oxoglutarate dehydrogenase E2 component (dihydrolipoamide succinyltransferase): YPK_2967.
* Cadaverine <=> N-Hydroxycadaverine. Cadaverine + FADH2 + Oxygen <=> N-Hydroxycadaverine + FAD + H2O (R13598, EC 1.14.13.-). Catalysed by putrescine/cadaverine/1,3-diaminopropane N-hydroxylase: YPK_2546.
* N-Hydroxycadaverine <=> N1-Hydroxy-N1-succinylcadaverine. N-Hydroxycadaverine + Succinyl-CoA <=> N1-Hydroxy-N1-succinylcadaverine + CoA (R13599, EC 2.3.1.-). Catalysed by hydroxycadaverine acyltransferase: YPK_2545.
* Malonyl-[acyl-carrier protein] + Hexadecanoyl-[acp] <=> 3-Oxostearoyl-[acp]. Hexadecanoyl-[acp] + Malonyl-[acyl-carrier protein] <=> 3-Oxostearoyl-[acp] + Acyl-carrier protein + CO2 (R07762, EC 2.3.1.179, 2.3.1.41). Catalysed by 3-oxoacyl-[acyl-carrier-protein] synthase I: YPK_1520, YPK_2610; 3-oxoacyl-[acyl-carrier-protein] synthase II: YPK_1688, YPK_2636.
* 3-Oxostearoyl-[acp] <=> (3R)-3-Hydroxyoctadecanoyl-[acyl-carrier protein]. 3-Oxostearoyl-[acp] + NADPH + H+ <=> (3R)-3-Hydroxyoctadecanoyl-[acyl-carrier protein] + NADP+ (R07763, EC 1.1.1.100). Catalysed by 3-oxoacyl-[acyl-carrier protein] reductase: YPK_1686, YPK_2609.
* (3R)-3-Hydroxyoctadecanoyl-[acyl-carrier protein] <=> (2E)-Octadecenoyl-[acp]. (3R)-3-Hydroxyoctadecanoyl-[acyl-carrier protein] <=> (2E)-Octadecenoyl-[acp] + H2O (R07764, EC 2.3.1.-, 4.2.1.-). Catalysed by 3-hydroxyacyl-[acyl-carrier-protein] dehydratase: YPK_1077, YPK_2611.
* Octanoic acid <=> [Lipoyl-carrier protein E2]-N6-octanoyl-L-lysine. ATP + Octanoic acid + Lipoyl-carrier protein E2 <=> [Lipoyl-carrier protein E2]-N6-octanoyl-L-lysine + AMP + Diphosphate (R12429, EC 6.3.1.20). Catalysed by lipoate---protein ligase: YPK_1839.
* Retinol <=> Retinal. Retinol + NAD+ <=> Retinal + NADH + H+ (R02124, EC 1.1.1.1). Catalysed by S-(hydroxymethyl)glutathione dehydrogenase / alcohol dehydrogenase: YPK_2571.
* CoA <=> Acyl-carrier protein. CoA + Apo-[acyl-carrier protein] <=> Adenosine 3',5'-bisphosphate + Acyl-carrier protein (R01625, EC 2.7.8.7). Catalysed by holo-[acyl-carrier protein] synthase: YPK_1193; enterobactin synthetase component D / holo-[acyl-carrier protein] synthase: YPK_2495.
* Acyl-carrier protein <=> Pantetheine 4'-phosphate. Acyl-carrier protein + H2O <=> Pantetheine 4'-phosphate + Apo-[acyl-carrier protein] (R01623, EC 3.1.4.14). Catalysed by acyl carrier protein phosphodiesterase: YPK_3266.
* Pantetheine 4'-phosphate <=> Dephospho-CoA. Dephospho-CoA + H2O <=> Pantetheine 4'-phosphate + AMP (R03036, EC 3.6.1.9). Catalysed by nucleoside triphosphate diphosphatase: YPK_3448.
* (S)-3-Hydroxybutanoyl-CoA <=> (R)-3-Hydroxybutanoyl-CoA (R03276, EC 5.1.2.3). Catalysed by 3-hydroxyacyl-CoA dehydrogenase / enoyl-CoA hydratase / 3-hydroxybutyryl-CoA epimerase: YPK_1509; 3-hydroxyacyl-CoA dehydrogenase / enoyl-CoA hydratase / 3-hydroxybutyryl-CoA epimerase / enoyl-CoA isomerase: YPK_3933.
* Crotonoyl-CoA <=> Butanoyl-CoA. Butanoyl-CoA + NAD+ <=> Crotonoyl-CoA + NADH + H+ (R01171, EC 1.3.1.44). Catalysed by enoyl-[acyl-carrier protein] reductase / trans-2-enoyl-CoA reductase (NAD+): YPK_4244.
* 3-Oxopropanoate <=> beta-Alanine. beta-Alanine + 2-Oxoglutarate <=> 3-Oxopropanoate + L-Glutamate (R00908, EC 2.6.1.19). Catalysed by 4-aminobutyrate aminotransferase: YPK_1335.
* Propanoyl-CoA <=> Propanoyl phosphate. Propanoyl-CoA + Orthophosphate <=> Propanoyl phosphate + CoA (R00921, EC 2.3.1.8). Catalysed by phosphate acetyltransferase: YPK_1550.
* Propanoyl-CoA <=> 2-Methylacetoacetyl-CoA. Propanoyl-CoA + Acetyl-CoA <=> CoA + 2-Methylacetoacetyl-CoA (R00927, EC 2.3.1.16). Catalysed by acetyl-CoA acyltransferase: YPK_1508, YPK_3934.
* 2,5-Dichloro-4-oxohex-2-enedioate <=> 2,5-Dichloro-carboxymethylenebut-2-en-4-olide. 2,5-Dichloro-carboxymethylenebut-2-en-4-olide + H2O <=> 2,5-Dichloro-4-oxohex-2-enedioate (R06835, EC 3.1.1.45). Catalysed by carboxymethylenebutenolidase: YPK_3951.
* Fumarate <=> L-Aspartate. L-Aspartate <=> Fumarate + Ammonia (R00490, EC 4.3.1.1). Catalysed by aspartate ammonia-lyase: YPK_3825.
* L-Glutamate <=> L-Glutamine. L-Glutamine + H2O <=> L-Glutamate + Ammonia (R00256, EC 3.5.1.2, 6.3.5.5). Catalysed by glutaminase: YPK_0823, YPK_2254; carbamoyl-phosphate synthase large subunit: YPK_3582; carbamoyl-phosphate synthase small subunit: YPK_3583.
* 2-Oxoglutaramate <=> 2-Oxoglutarate. 2-Oxoglutaramate + H2O <=> 2-Oxoglutarate + Ammonia (R00269, EC 3.5.1.3). Catalysed by omega-amidase: YPK_3323.
* L-Glutamate <=> D-Glutamate (R00260, EC 5.1.1.3). Catalysed by glutamate racemase: YPK_4072.
* 2-Oxoglutarate <=> L-Glutamate. 2 L-Glutamate + NADP+ <=> L-Glutamine + 2-Oxoglutarate + NADPH + H+ (R00114, EC 1.4.1.13). Catalysed by glutamate synthase (NADPH) large chain: YPK_0530; glutamate synthase (NADPH) small chain: YPK_0529.
* L-Glutamate <=> (S)-1-Pyrroline-5-carboxylate. (S)-1-Pyrroline-5-carboxylate + NAD+ + 2 H2O <=> L-Glutamate + NADH + H+ (R00707, EC 1.2.1.88). Catalysed by RHH-type transcriptional regulator, proline utilization regulon repressor / proline dehydrogenase / delta 1-pyrroline-5-carboxylate dehydrogenase: YPK_2369.
* Glyoxylate <=> Glycolate. Glycolate + NADP+ <=> Glyoxylate + NADPH + H+ (R00465, EC 1.1.1.79). Catalysed by glyoxylate/hydroxypyruvate/2-ketogluconate reductase: YPK_0017.
* (4R)-4-Hydroxy-2-oxoglutarate <=> L-erythro-4-Hydroxyglutamate. L-erythro-4-Hydroxyglutamate + 2-Oxoglutarate <=> (4R)-4-Hydroxy-2-oxoglutarate + L-Glutamate (R05052, EC 2.6.1.1). Catalysed by aspartate aminotransferase: YPK_2650.
* L-erythro-4-Hydroxyglutamate <=> L-1-Pyrroline-3-hydroxy-5-carboxylate. L-1-Pyrroline-3-hydroxy-5-carboxylate + NAD+ + 2 H2O <=> L-erythro-4-Hydroxyglutamate + NADH + H+ (R04444, EC 1.2.1.88). Catalysed by RHH-type transcriptional regulator, proline utilization regulon repressor / proline dehydrogenase / delta 1-pyrroline-5-carboxylate dehydrogenase: YPK_2369.
* L-erythro-4-Hydroxyglutamate <=> L-1-Pyrroline-3-hydroxy-5-carboxylate. L-1-Pyrroline-3-hydroxy-5-carboxylate + NADP+ + 2 H2O <=> L-erythro-4-Hydroxyglutamate + NADPH + H+ (R04445, EC 1.2.1.88). Catalysed by RHH-type transcriptional regulator, proline utilization regulon repressor / proline dehydrogenase / delta 1-pyrroline-5-carboxylate dehydrogenase: YPK_2369.
* L-erythro-4-Hydroxyglutamate <=> L-4-Hydroxyglutamate semialdehyde. L-erythro-4-Hydroxyglutamate + NADH + H+ <=> L-4-Hydroxyglutamate semialdehyde + NAD+ + H2O (R05051, EC 1.2.1.88). Catalysed by RHH-type transcriptional regulator, proline utilization regulon repressor / proline dehydrogenase / delta 1-pyrroline-5-carboxylate dehydrogenase: YPK_2369.
* Pyridoxine <=> Pyridoxine phosphate. ATP + Pyridoxine <=> ADP + Pyridoxine phosphate (R01909, EC 2.7.1.35). Catalysed by pyridoxine kinase: YPK_1882.
* Glycine <=> L-2-Amino-3-oxobutanoic acid. Acetyl-CoA + Glycine <=> CoA + L-2-Amino-3-oxobutanoic acid (R00371, EC 2.3.1.29). Catalysed by glycine C-acetyltransferase: YPK_4145.
* Glycine <=> L-Threonine. L-Threonine <=> Glycine + Acetaldehyde (R00751, EC 4.1.2.48). Catalysed by threonine aldolase: YPK_2705.
* L-Threonine <=> L-2-Amino-3-oxobutanoic acid. L-Threonine + NAD+ <=> L-2-Amino-3-oxobutanoic acid + NADH + H+ (R01465, EC 1.1.1.103). Catalysed by threonine 3-dehydrogenase: YPK_4144.
* Ammonia <=> Hydroxylamine. Ammonia + NAD+ + H2O <=> Hydroxylamine + NADH + H+ (R00143, EC 1.7.99.1). Catalysed by hydroxylamine reductase: YPK_2701.
* Carbamoyl phosphate + Oxamate <=> Oxalureate. Carbamoyl phosphate + Oxamate <=> Orthophosphate + Oxalureate (R02937, EC 2.1.3.5). Catalysed by oxamate carbamoyltransferase: YPK_3332.
* Pyruvate <=> (S)-Lactate. (S)-Lactate + 2 Ferricytochrome c <=> Pyruvate + 2 Ferrocytochrome c + 2 H+ (R00196, EC 1.1.2.3). Catalysed by L-lactate dehydrogenase (cytochrome): YPK_2506.
* Acetate <=> Acetyl adenylate. ATP + Acetate <=> Diphosphate + Acetyl adenylate (R00316, EC 6.2.1.1). Catalysed by acetyl-CoA synthetase: YPK_3921.
* Acetyl adenylate <=> Acetyl-CoA. Acetyl adenylate + CoA <=> AMP + Acetyl-CoA (R00236, EC 6.2.1.1). Catalysed by acetyl-CoA synthetase: YPK_3921.
* Acetaldehyde <=> Acetate. Acetaldehyde + NADP+ + H2O <=> Acetate + NADPH + H+ (R00711, EC 1.2.1.-). Catalysed by aldehyde dehydrogenase: YPK_1974.
* Methylphosphonate <=> alpha-D-Ribose 1-methylphosphonate 5-triphosphate. ATP + Methylphosphonate <=> alpha-D-Ribose 1-methylphosphonate 5-triphosphate + Adenine (R10185, EC 2.7.8.37). Catalysed by alpha-D-ribose 1-methylphosphonate 5-triphosphate synthase subunit PhnL: YPK_3699; alpha-D-ribose 1-methylphosphonate 5-triphosphate synthase subunit PhnI: YPK_3696; alpha-D-ribose 1-methylphosphonate 5-triphosphate synthase subunit PhnH: YPK_3695; alpha-D-ribose 1-methylphosphonate 5-triphosphate synthase subunit PhnG: YPK_3694.
* alpha-D-Ribose 1-methylphosphonate 5-triphosphate <=> alpha-D-Ribose 1-methylphosphonate 5-phosphate. alpha-D-Ribose 1-methylphosphonate 5-triphosphate + H2O <=> alpha-D-Ribose 1-methylphosphonate 5-phosphate + Diphosphate (R10186, EC 3.6.1.63). Catalysed by alpha-D-ribose 1-methylphosphonate 5-triphosphate diphosphatase: YPK_3700.
* alpha-D-Ribose 1-methylphosphonate 5-phosphate <=> alpha-D-Ribose 1,2-cyclic phosphate 5-phosphate. alpha-D-Ribose 1-methylphosphonate 5-phosphate + S-Adenosyl-L-methionine + Reduced acceptor <=> alpha-D-Ribose 1,2-cyclic phosphate 5-phosphate + Methane + L-Methionine + 5'-Deoxyadenosine + Acceptor (R10204, EC 4.7.1.1). Catalysed by alpha-D-ribose 1-methylphosphonate 5-phosphate C-P lyase: YPK_3697.
* alpha-D-Ribose 1,2-cyclic phosphate 5-phosphate <=> D-Ribose 1,5-bisphosphate. alpha-D-Ribose 1,2-cyclic phosphate 5-phosphate + H2O <=> D-Ribose 1,5-bisphosphate (R10205, EC 3.1.4.55). Catalysed by phosphoribosyl 1,2-cyclic phosphate phosphodiesterase: YPK_3702.
* D-Ribose 1,5-bisphosphate <=> 5-Phospho-alpha-D-ribose 1-diphosphate. D-Ribose 1,5-bisphosphate + ATP <=> 5-Phospho-alpha-D-ribose 1-diphosphate + ADP (R06836, EC 2.7.4.23). Catalysed by ribose 1,5-bisphosphokinase: YPK_3701.
* Acetyl phosphate <=> Acetate. Acetyl phosphate + H2O <=> Acetate + Orthophosphate (R00317, EC 3.6.1.7). Catalysed by acylphosphatase: YPK_2619.
* Pyruvate <=> Acetyl-CoA. Acetyl-CoA + Formate <=> CoA + Pyruvate (R00212, EC 2.3.1.54). Catalysed by formate C-acetyltransferase: YPK_2677.
* Pyruvate <=> (R)-Lactate. (R)-Lactate + NAD+ <=> Pyruvate + NADH + H+ (R00704, EC 1.1.1.28). Catalysed by D-lactate dehydrogenase (quinone): YPK_2884; D-lactate dehydrogenase: YPK_1918.
* Pyruvate <=> L-Cysteine. L-Cysteine + H2O <=> Hydrogen sulfide + Pyruvate + Ammonia (R00782, EC 4.4.1.13). Catalysed by cysteine-S-conjugate beta-lyase: YPK_0671, YPK_3894; cysteine-S-conjugate beta-lyase: YPK_1417, YPK_1968.
* L-Cystine <=> Thiocysteine. L-Cystine + H2O <=> Pyruvate + Ammonia + Thiocysteine (R02408, EC 4.4.1.13). Catalysed by cysteine-S-conjugate beta-lyase: YPK_0671, YPK_3894; cysteine-S-conjugate beta-lyase: YPK_1417, YPK_1968.
* L-Cysteate <=> 3-Sulfopyruvate. L-Cysteate + 2-Oxoglutarate <=> 3-Sulfopyruvate + L-Glutamate (R02433, EC 2.6.1.1). Catalysed by aspartate aminotransferase: YPK_2650.
* D-Alanine <=> D-Alanyl-D-alanine. ATP + 2 D-Alanine <=> ADP + Orthophosphate + D-Alanyl-D-alanine (R01150, EC 6.3.2.4). Catalysed by D-alanine-D-alanine ligase: YPK_3516.
* Pyruvate <=> Mercaptopyruvate. Mercaptopyruvate + Thioredoxin <=> Hydrogen sulfide + Pyruvate + Thioredoxin disulfide (R03105, EC 2.8.1.2). Catalysed by thiosulfate/3-mercaptopyruvate sulfurtransferase: YPK_2866.
* L-Cysteine <=> D-Cysteine (R00903, EC 5.1.1.10). Catalysed by amino-acid racemase: YPK_1521; amino-acid racemase: YPK_1764.
* D-Cysteine <=> Pyruvate. D-Cysteine + H2O <=> Hydrogen sulfide + Ammonia + Pyruvate (R01874, EC 4.4.1.15). Catalysed by D-cysteine desulfhydrase: YPK_2377.
* Pyruvate <=> Acetate. Pyruvate + Ubiquinone + H2O <=> Acetate + Ubiquinol + CO2 (R03145, EC 1.2.5.1). Catalysed by pyruvate dehydrogenase (quinone): YPK_2703.
* 3-Sulfinylpyruvate <=> 3-Sulfino-L-alanine. 3-Sulfino-L-alanine + 2-Oxoglutarate <=> 3-Sulfinylpyruvate + L-Glutamate (R02619, EC 2.6.1.1). Catalysed by aspartate aminotransferase: YPK_2650.
* L-Cysteine + [Enzyme]-cysteine <=> [Enzyme]-S-sulfanylcysteine. [Enzyme]-cysteine + L-Cysteine <=> [Enzyme]-S-sulfanylcysteine + L-Alanine (R07460, EC 2.8.1.7). Catalysed by cysteine desulfurase: YPK_1276, YPK_2115.
* Pyruvate <=> (R)-Lactate. (R)-Lactate + Quinone <=> Pyruvate + Hydroquinone (R11591, EC 1.1.5.12). Catalysed by D-lactate dehydrogenase (quinone): YPK_2884.
* Mercaptopyruvate <=> L-Cysteine. L-Cysteine + 2-Oxoglutarate <=> Mercaptopyruvate + Glutamate (R00896, EC 2.6.1.1). Catalysed by aspartate aminotransferase: YPK_2650.
* Methylglyoxal <=> Hydroxyacetone. Methylglyoxal + NADPH + H+ <=> Hydroxyacetone + NADP+ (R02528, EC 1.1.1.-). Catalysed by NADP-dependent alcohol dehydrogenase: YPK_0668.
* Phosphoenolpyruvate <=> Pyruvate. Nucleoside triphosphate + Pyruvate <=> NDP + Phosphoenolpyruvate (R02320, EC 2.7.1.40). Catalysed by pyruvate kinase: YPK_1855, YPK_2136.
* Oxaloacetate <=> L-Aspartate. L-Aspartate + H2O + Oxygen <=> Oxaloacetate + Ammonia + Hydrogen peroxide (R00357, EC 1.4.3.16). Catalysed by L-aspartate oxidase: YPK_1181.
* 2-Oxoglutarate <=> Succinyl-CoA. 2-Oxoglutarate + CoA + NAD+ <=> Succinyl-CoA + CO2 + NADH + H+ (R08549, EC 1.2.1.105). Catalysed by 2-oxoglutarate dehydrogenase E1 component: YPK_2968; dihydrolipoyl dehydrogenase: YPK_3489, YPK_4081; 2-oxoglutarate dehydrogenase E2 component (dihydrolipoamide succinyltransferase): YPK_2967.
* D-Glutamate <=> D-Glutamine. D-Glutamine + H2O <=> D-Glutamate + Ammonia (R01579, EC 3.5.1.2). Catalysed by glutaminase: YPK_0823, YPK_2254.
* L-Glutamine <=> D-Glutamine (R00579, EC 5.1.1.10). Catalysed by amino-acid racemase: YPK_1521; amino-acid racemase: YPK_1764.
* (3S)-Citramalyl-CoA <=> Itaconyl-CoA. (3S)-Citramalyl-CoA <=> Itaconyl-CoA + H2O (R02491, EC 4.2.1.56). Catalysed by itaconyl-CoA hydratase: YPK_2267.
* Long-chain acyl-[acyl-carrier protein] <=> 5'-Methylthioadenosine. Acyl-[acyl-carrier protein] + S-Adenosyl-L-methionine <=> Acyl-carrier protein + 5'-Methylthioadenosine + N-Acyl-L-homoserine lactone (R08940, EC 2.3.1.184). Catalysed by acyl homoserine lactone synthase: YPK_0792, YPK_1656.
* Succinate semialdehyde <=> 2,4-Dihydroxyhept-2-enedioate. Succinate semialdehyde + Pyruvate <=> 2,4-Dihydroxyhept-2-enedioate (R01647, EC 4.1.2.52). Catalysed by 4-hydroxy-2-oxoheptanedioate aldolase: YPK_2455.
* 2-Methylprop-2-enoyl-CoA <=> (S)-3-Hydroxyisobutyryl-CoA. 2-Methylprop-2-enoyl-CoA + H2O <=> (S)-3-Hydroxyisobutyryl-CoA (R04224, EC 4.2.1.17). Catalysed by 3-hydroxyacyl-CoA dehydrogenase / enoyl-CoA hydratase / 3-hydroxybutyryl-CoA epimerase: YPK_1509; 3-hydroxyacyl-CoA dehydrogenase / enoyl-CoA hydratase / 3-hydroxybutyryl-CoA epimerase / enoyl-CoA isomerase: YPK_3933.
* (S)-Methylmalonate semialdehyde <=> Propanoyl-CoA. (S)-Methylmalonate semialdehyde + CoA + NAD+ <=> Propanoyl-CoA + CO2 + NADH + H+ (R00935, EC 1.2.1.27). Catalysed by malonate-semialdehyde dehydrogenase (acetylating) / methylmalonate-semialdehyde dehydrogenase: YPK_3049.
* (9Z,12Z,15Z)-Octadecatrienoic acid <=> Phosphatidylcholine. Phosphatidylcholine + H2O <=> 1-Acyl-sn-glycero-3-phosphocholine + (9Z,12Z,15Z)-Octadecatrienoic acid (R07859, EC 3.1.1.4). Catalysed by phospholipase A1/A2: YPK_3999.
* (9Z,12Z,15Z)-Octadecatrienoic acid <=> Phosphatidylcholine. Phosphatidylcholine + H2O <=> 2-Acyl-sn-glycero-3-phosphocholine + (9Z,12Z,15Z)-Octadecatrienoic acid (R07860, EC 3.1.1.32). Catalysed by phospholipase A1/A2: YPK_3999.
